Reactions with no subsystem in Saccharomyces cerevisiae S288C (part 98 of 121)
Subsystem of modelSCE_Hemoglobin (edkerk/pcSecYeastSpecies), a genome-scale metabolic model of Saccharomyces cerevisiae S288C. It holds 21256 reactions and 874 genes.

18843. r_YMR083W_peptide_translation
   1506 H2O + 753 ATP + 753 GTP + 31 Ala-tRNA(Ala) + 11 Arg-tRNA(Arg) + 12 Asn-tRNA(Asn) + 18 Asp-tRNA(Asp) + 7 Cys-tRNA(Cys) + 10 Gln-tRNA(Gln) + 20 Glu-tRNA(Glu) + 39 Gly-tRNA(Gly) + 9 His-tRNA(His) + 22 Ile-tRNA(Ile) + 33 Leu-tRNA(Leu) + 32 Lys-tRNA(Lys) + 6 Met-tRNA(Met) + 12 Phe-tRNA(Phe) + 16 Pro-tRNA(Pro) + 26 Ser-tRNA(Ser) + 19 Thr-tRNA(Thr) + 5 Trp-tRNA(Trp) + 12 Tyr-tRNA(Tyr) + 36 Val-tRNA(Val) -> 1506 H+ + 1506 phosphate + 753 ADP + 753 GDP + 31 tRNA(Ala) + 11 tRNA(Arg) + 12 tRNA(Asn) + 18 tRNA(Asp) + 7 tRNA(Cys) + 10 tRNA(Gln) + 20 tRNA(Glu) + 39 tRNA(Gly) + 9 tRNA(His) + 22 tRNA(Ile) + 33 tRNA(Leu) + 32 tRNA(Lys) + 6 tRNA(Met) + 12 tRNA(Phe) + 16 tRNA(Pro) + 26 tRNA(Ser) + 19 tRNA(Thr) + 5 tRNA(Trp) + 12 tRNA(Tyr) + 36 tRNA(Val) + YMR083W_peptide  (cytoplasm)

18844. r_YMR084W_peptide_translation
   1054 H2O + 527 ATP + 527 GTP + 12 Ala-tRNA(Ala) + 7 Arg-tRNA(Arg) + 18 Asn-tRNA(Asn) + 14 Asp-tRNA(Asp) + 7 Cys-tRNA(Cys) + 5 Gln-tRNA(Gln) + 19 Glu-tRNA(Glu) + 19 Gly-tRNA(Gly) + 10 His-tRNA(His) + 17 Ile-tRNA(Ile) + 29 Leu-tRNA(Leu) + 19 Lys-tRNA(Lys) + 4 Met-tRNA(Met) + 10 Phe-tRNA(Phe) + 9 Pro-tRNA(Pro) + 18 Ser-tRNA(Ser) + 16 Thr-tRNA(Thr) + 13 Tyr-tRNA(Tyr) + 17 Val-tRNA(Val) -> 1054 H+ + 1054 phosphate + 527 ADP + 527 GDP + 12 tRNA(Ala) + 7 tRNA(Arg) + 18 tRNA(Asn) + 14 tRNA(Asp) + 7 tRNA(Cys) + 5 tRNA(Gln) + 19 tRNA(Glu) + 19 tRNA(Gly) + 10 tRNA(His) + 17 tRNA(Ile) + 29 tRNA(Leu) + 19 tRNA(Lys) + 4 tRNA(Met) + 10 tRNA(Phe) + 9 tRNA(Pro) + 18 tRNA(Ser) + 16 tRNA(Thr) + 13 tRNA(Tyr) + 17 tRNA(Val) + YMR084W_peptide  (cytoplasm)

18845. r_YMR087W_peptide_translation
   1142 H2O + 571 ATP + 571 GTP + 14 Ala-tRNA(Ala) + 11 Arg-tRNA(Arg) + 14 Asn-tRNA(Asn) + 13 Asp-tRNA(Asp) + 8 Cys-tRNA(Cys) + 8 Gln-tRNA(Gln) + 14 Glu-tRNA(Glu) + 23 Gly-tRNA(Gly) + 12 His-tRNA(His) + 25 Ile-tRNA(Ile) + 29 Leu-tRNA(Leu) + 16 Lys-tRNA(Lys) + 11 Met-tRNA(Met) + 12 Phe-tRNA(Phe) + 17 Pro-tRNA(Pro) + 16 Ser-tRNA(Ser) + 11 Thr-tRNA(Thr) + 3 Trp-tRNA(Trp) + 14 Tyr-tRNA(Tyr) + 14 Val-tRNA(Val) -> 1142 H+ + 1142 phosphate + 571 ADP + 571 GDP + 14 tRNA(Ala) + 11 tRNA(Arg) + 14 tRNA(Asn) + 13 tRNA(Asp) + 8 tRNA(Cys) + 8 tRNA(Gln) + 14 tRNA(Glu) + 23 tRNA(Gly) + 12 tRNA(His) + 25 tRNA(Ile) + 29 tRNA(Leu) + 16 tRNA(Lys) + 11 tRNA(Met) + 12 tRNA(Phe) + 17 tRNA(Pro) + 16 tRNA(Ser) + 11 tRNA(Thr) + 3 tRNA(Trp) + 14 tRNA(Tyr) + 14 tRNA(Val) + YMR087W_peptide  (cytoplasm)

18846. r_YMR088C_peptide_translation
   2254 H2O + 1127 ATP + 1127 GTP + 35 Ala-tRNA(Ala) + 19 Arg-tRNA(Arg) + 23 Asn-tRNA(Asn) + 12 Asp-tRNA(Asp) + 9 Cys-tRNA(Cys) + 16 Gln-tRNA(Gln) + 21 Glu-tRNA(Glu) + 37 Gly-tRNA(Gly) + 6 His-tRNA(His) + 49 Ile-tRNA(Ile) + 78 Leu-tRNA(Leu) + 24 Lys-tRNA(Lys) + 11 Met-tRNA(Met) + 41 Phe-tRNA(Phe) + 19 Pro-tRNA(Pro) + 57 Ser-tRNA(Ser) + 33 Thr-tRNA(Thr) + 8 Trp-tRNA(Trp) + 26 Tyr-tRNA(Tyr) + 39 Val-tRNA(Val) -> 2254 H+ + 2254 phosphate + 1127 ADP + 1127 GDP + 35 tRNA(Ala) + 19 tRNA(Arg) + 23 tRNA(Asn) + 12 tRNA(Asp) + 9 tRNA(Cys) + 16 tRNA(Gln) + 21 tRNA(Glu) + 37 tRNA(Gly) + 6 tRNA(His) + 49 tRNA(Ile) + 78 tRNA(Leu) + 24 tRNA(Lys) + 11 tRNA(Met) + 41 tRNA(Phe) + 19 tRNA(Pro) + 57 tRNA(Ser) + 33 tRNA(Thr) + 8 tRNA(Trp) + 26 tRNA(Tyr) + 39 tRNA(Val) + YMR088C_peptide  (cytoplasm)

18847. r_YMR099C_peptide_translation
   1194 H2O + 597 ATP + 597 GTP + 14 Ala-tRNA(Ala) + 5 Arg-tRNA(Arg) + 12 Asn-tRNA(Asn) + 14 Asp-tRNA(Asp) + 2 Cys-tRNA(Cys) + 15 Gln-tRNA(Gln) + 24 Glu-tRNA(Glu) + 16 Gly-tRNA(Gly) + 9 His-tRNA(His) + 17 Ile-tRNA(Ile) + 31 Leu-tRNA(Leu) + 26 Lys-tRNA(Lys) + 7 Met-tRNA(Met) + 10 Phe-tRNA(Phe) + 17 Pro-tRNA(Pro) + 17 Ser-tRNA(Ser) + 21 Thr-tRNA(Thr) + 8 Trp-tRNA(Trp) + 12 Tyr-tRNA(Tyr) + 21 Val-tRNA(Val) -> 1194 H+ + 1194 phosphate + 597 ADP + 597 GDP + 14 tRNA(Ala) + 5 tRNA(Arg) + 12 tRNA(Asn) + 14 tRNA(Asp) + 2 tRNA(Cys) + 15 tRNA(Gln) + 24 tRNA(Glu) + 16 tRNA(Gly) + 9 tRNA(His) + 17 tRNA(Ile) + 31 tRNA(Leu) + 26 tRNA(Lys) + 7 tRNA(Met) + 10 tRNA(Phe) + 17 tRNA(Pro) + 17 tRNA(Ser) + 21 tRNA(Thr) + 8 tRNA(Trp) + 12 tRNA(Tyr) + 21 tRNA(Val) + YMR099C_peptide  (cytoplasm)

18848. r_YMR101C_peptide_translation
   1378 H2O + 689 ATP + 689 GTP + 13 Ala-tRNA(Ala) + 19 Arg-tRNA(Arg) + 17 Asn-tRNA(Asn) + 15 Asp-tRNA(Asp) + 5 Cys-tRNA(Cys) + 9 Gln-tRNA(Gln) + 20 Glu-tRNA(Glu) + 12 Gly-tRNA(Gly) + 9 His-tRNA(His) + 24 Ile-tRNA(Ile) + 33 Leu-tRNA(Leu) + 32 Lys-tRNA(Lys) + 15 Met-tRNA(Met) + 25 Phe-tRNA(Phe) + 14 Pro-tRNA(Pro) + 28 Ser-tRNA(Ser) + 16 Thr-tRNA(Thr) + 5 Trp-tRNA(Trp) + 12 Tyr-tRNA(Tyr) + 21 Val-tRNA(Val) -> 1378 H+ + 1378 phosphate + 689 ADP + 689 GDP + 13 tRNA(Ala) + 19 tRNA(Arg) + 17 tRNA(Asn) + 15 tRNA(Asp) + 5 tRNA(Cys) + 9 tRNA(Gln) + 20 tRNA(Glu) + 12 tRNA(Gly) + 9 tRNA(His) + 24 tRNA(Ile) + 33 tRNA(Leu) + 32 tRNA(Lys) + 15 tRNA(Met) + 25 tRNA(Phe) + 14 tRNA(Pro) + 28 tRNA(Ser) + 16 tRNA(Thr) + 5 tRNA(Trp) + 12 tRNA(Tyr) + 21 tRNA(Val) + YMR101C_peptide  (cytoplasm)

18849. r_YMR105C_peptide_translation
   2282 H2O + 1141 ATP + 1141 GTP + 39 Ala-tRNA(Ala) + 17 Arg-tRNA(Arg) + 28 Asn-tRNA(Asn) + 36 Asp-tRNA(Asp) + 6 Cys-tRNA(Cys) + 13 Gln-tRNA(Gln) + 35 Glu-tRNA(Glu) + 52 Gly-tRNA(Gly) + 11 His-tRNA(His) + 44 Ile-tRNA(Ile) + 38 Leu-tRNA(Leu) + 49 Lys-tRNA(Lys) + 9 Met-tRNA(Met) + 29 Phe-tRNA(Phe) + 27 Pro-tRNA(Pro) + 38 Ser-tRNA(Ser) + 33 Thr-tRNA(Thr) + 7 Trp-tRNA(Trp) + 27 Tyr-tRNA(Tyr) + 32 Val-tRNA(Val) -> 2282 H+ + 2282 phosphate + 1141 ADP + 1141 GDP + 39 tRNA(Ala) + 17 tRNA(Arg) + 28 tRNA(Asn) + 36 tRNA(Asp) + 6 tRNA(Cys) + 13 tRNA(Gln) + 35 tRNA(Glu) + 52 tRNA(Gly) + 11 tRNA(His) + 44 tRNA(Ile) + 38 tRNA(Leu) + 49 tRNA(Lys) + 9 tRNA(Met) + 29 tRNA(Phe) + 27 tRNA(Pro) + 38 tRNA(Ser) + 33 tRNA(Thr) + 7 tRNA(Trp) + 27 tRNA(Tyr) + 32 tRNA(Val) + YMR105C_peptide  (cytoplasm)

18850. r_YMR108W_peptide_translation
   2754 H2O + 1377 ATP + 1377 GTP + 65 Ala-tRNA(Ala) + 30 Arg-tRNA(Arg) + 30 Asn-tRNA(Asn) + 32 Asp-tRNA(Asp) + 3 Cys-tRNA(Cys) + 32 Gln-tRNA(Gln) + 39 Glu-tRNA(Glu) + 54 Gly-tRNA(Gly) + 16 His-tRNA(His) + 37 Ile-tRNA(Ile) + 52 Leu-tRNA(Leu) + 45 Lys-tRNA(Lys) + 22 Met-tRNA(Met) + 27 Phe-tRNA(Phe) + 44 Pro-tRNA(Pro) + 42 Ser-tRNA(Ser) + 43 Thr-tRNA(Thr) + 7 Trp-tRNA(Trp) + 14 Tyr-tRNA(Tyr) + 54 Val-tRNA(Val) -> 2754 H+ + 2754 phosphate + 1377 ADP + 1377 GDP + 65 tRNA(Ala) + 30 tRNA(Arg) + 30 tRNA(Asn) + 32 tRNA(Asp) + 3 tRNA(Cys) + 32 tRNA(Gln) + 39 tRNA(Glu) + 54 tRNA(Gly) + 16 tRNA(His) + 37 tRNA(Ile) + 52 tRNA(Leu) + 45 tRNA(Lys) + 22 tRNA(Met) + 27 tRNA(Phe) + 44 tRNA(Pro) + 42 tRNA(Ser) + 43 tRNA(Thr) + 7 tRNA(Trp) + 14 tRNA(Tyr) + 54 tRNA(Val) + YMR108W_peptide  (cytoplasm)

18851. r_YMR110C_peptide_translation
   2134 H2O + 1067 ATP + 1067 GTP + 29 Ala-tRNA(Ala) + 20 Arg-tRNA(Arg) + 29 Asn-tRNA(Asn) + 28 Asp-tRNA(Asp) + 7 Cys-tRNA(Cys) + 13 Gln-tRNA(Gln) + 34 Glu-tRNA(Glu) + 30 Gly-tRNA(Gly) + 11 His-tRNA(His) + 48 Ile-tRNA(Ile) + 48 Leu-tRNA(Leu) + 38 Lys-tRNA(Lys) + 10 Met-tRNA(Met) + 32 Phe-tRNA(Phe) + 31 Pro-tRNA(Pro) + 39 Ser-tRNA(Ser) + 31 Thr-tRNA(Thr) + 4 Trp-tRNA(Trp) + 20 Tyr-tRNA(Tyr) + 31 Val-tRNA(Val) -> 2134 H+ + 2134 phosphate + 1067 ADP + 1067 GDP + 29 tRNA(Ala) + 20 tRNA(Arg) + 29 tRNA(Asn) + 28 tRNA(Asp) + 7 tRNA(Cys) + 13 tRNA(Gln) + 34 tRNA(Glu) + 30 tRNA(Gly) + 11 tRNA(His) + 48 tRNA(Ile) + 48 tRNA(Leu) + 38 tRNA(Lys) + 10 tRNA(Met) + 32 tRNA(Phe) + 31 tRNA(Pro) + 39 tRNA(Ser) + 31 tRNA(Thr) + 4 tRNA(Trp) + 20 tRNA(Tyr) + 31 tRNA(Val) + YMR110C_peptide  (cytoplasm)

18852. r_YMR113W_peptide_translation
   1714 H2O + 857 ATP + 857 GTP + 19 Ala-tRNA(Ala) + 19 Arg-tRNA(Arg) + 28 Asn-tRNA(Asn) + 19 Asp-tRNA(Asp) + 11 Cys-tRNA(Cys) + 17 Gln-tRNA(Gln) + 27 Glu-tRNA(Glu) + 29 Gly-tRNA(Gly) + 13 His-tRNA(His) + 31 Ile-tRNA(Ile) + 53 Leu-tRNA(Leu) + 23 Lys-tRNA(Lys) + 10 Met-tRNA(Met) + 12 Phe-tRNA(Phe) + 17 Pro-tRNA(Pro) + 25 Ser-tRNA(Ser) + 27 Thr-tRNA(Thr) + 4 Trp-tRNA(Trp) + 13 Tyr-tRNA(Tyr) + 31 Val-tRNA(Val) -> 1714 H+ + 1714 phosphate + 857 ADP + 857 GDP + 19 tRNA(Ala) + 19 tRNA(Arg) + 28 tRNA(Asn) + 19 tRNA(Asp) + 11 tRNA(Cys) + 17 tRNA(Gln) + 27 tRNA(Glu) + 29 tRNA(Gly) + 13 tRNA(His) + 31 tRNA(Ile) + 53 tRNA(Leu) + 23 tRNA(Lys) + 10 tRNA(Met) + 12 tRNA(Phe) + 17 tRNA(Pro) + 25 tRNA(Ser) + 27 tRNA(Thr) + 4 tRNA(Trp) + 13 tRNA(Tyr) + 31 tRNA(Val) + YMR113W_peptide  (cytoplasm)

18853. r_YMR120C_peptide_translation
   2374 H2O + 1187 ATP + 1187 GTP + 61 Ala-tRNA(Ala) + 28 Arg-tRNA(Arg) + 24 Asn-tRNA(Asn) + 35 Asp-tRNA(Asp) + 6 Cys-tRNA(Cys) + 22 Gln-tRNA(Gln) + 38 Glu-tRNA(Glu) + 35 Gly-tRNA(Gly) + 12 His-tRNA(His) + 41 Ile-tRNA(Ile) + 49 Leu-tRNA(Leu) + 39 Lys-tRNA(Lys) + 7 Met-tRNA(Met) + 21 Phe-tRNA(Phe) + 31 Pro-tRNA(Pro) + 45 Ser-tRNA(Ser) + 24 Thr-tRNA(Thr) + 6 Trp-tRNA(Trp) + 22 Tyr-tRNA(Tyr) + 47 Val-tRNA(Val) -> 2374 H+ + 2374 phosphate + 1187 ADP + 1187 GDP + 61 tRNA(Ala) + 28 tRNA(Arg) + 24 tRNA(Asn) + 35 tRNA(Asp) + 6 tRNA(Cys) + 22 tRNA(Gln) + 38 tRNA(Glu) + 35 tRNA(Gly) + 12 tRNA(His) + 41 tRNA(Ile) + 49 tRNA(Leu) + 39 tRNA(Lys) + 7 tRNA(Met) + 21 tRNA(Phe) + 31 tRNA(Pro) + 45 tRNA(Ser) + 24 tRNA(Thr) + 6 tRNA(Trp) + 22 tRNA(Tyr) + 47 tRNA(Val) + YMR120C_peptide  (cytoplasm)

18854. r_YMR145C_peptide_translation
   2246 H2O + 1123 ATP + 1123 GTP + 47 Ala-tRNA(Ala) + 25 Arg-tRNA(Arg) + 22 Asn-tRNA(Asn) + 32 Asp-tRNA(Asp) + 2 Cys-tRNA(Cys) + 19 Gln-tRNA(Gln) + 29 Glu-tRNA(Glu) + 33 Gly-tRNA(Gly) + 7 His-tRNA(His) + 26 Ile-tRNA(Ile) + 59 Leu-tRNA(Leu) + 51 Lys-tRNA(Lys) + 11 Met-tRNA(Met) + 24 Phe-tRNA(Phe) + 21 Pro-tRNA(Pro) + 43 Ser-tRNA(Ser) + 32 Thr-tRNA(Thr) + 7 Trp-tRNA(Trp) + 27 Tyr-tRNA(Tyr) + 44 Val-tRNA(Val) -> 2246 H+ + 2246 phosphate + 1123 ADP + 1123 GDP + 47 tRNA(Ala) + 25 tRNA(Arg) + 22 tRNA(Asn) + 32 tRNA(Asp) + 2 tRNA(Cys) + 19 tRNA(Gln) + 29 tRNA(Glu) + 33 tRNA(Gly) + 7 tRNA(His) + 26 tRNA(Ile) + 59 tRNA(Leu) + 51 tRNA(Lys) + 11 tRNA(Met) + 24 tRNA(Phe) + 21 tRNA(Pro) + 43 tRNA(Ser) + 32 tRNA(Thr) + 7 tRNA(Trp) + 27 tRNA(Tyr) + 44 tRNA(Val) + YMR145C_peptide  (cytoplasm)

18855. r_YMR162C_peptide_translation
   6630 H2O + 3315 ATP + 3315 GTP + 85 Ala-tRNA(Ala) + 83 Arg-tRNA(Arg) + 104 Asn-tRNA(Asn) + 109 Asp-tRNA(Asp) + 21 Cys-tRNA(Cys) + 56 Gln-tRNA(Gln) + 97 Glu-tRNA(Glu) + 83 Gly-tRNA(Gly) + 33 His-tRNA(His) + 121 Ile-tRNA(Ile) + 152 Leu-tRNA(Leu) + 111 Lys-tRNA(Lys) + 50 Met-tRNA(Met) + 70 Phe-tRNA(Phe) + 55 Pro-tRNA(Pro) + 147 Ser-tRNA(Ser) + 106 Thr-tRNA(Thr) + 21 Trp-tRNA(Trp) + 62 Tyr-tRNA(Tyr) + 91 Val-tRNA(Val) -> 6630 H+ + 6630 phosphate + 3315 ADP + 3315 GDP + 85 tRNA(Ala) + 83 tRNA(Arg) + 104 tRNA(Asn) + 109 tRNA(Asp) + 21 tRNA(Cys) + 56 tRNA(Gln) + 97 tRNA(Glu) + 83 tRNA(Gly) + 33 tRNA(His) + 121 tRNA(Ile) + 152 tRNA(Leu) + 111 tRNA(Lys) + 50 tRNA(Met) + 70 tRNA(Phe) + 55 tRNA(Pro) + 147 tRNA(Ser) + 106 tRNA(Thr) + 21 tRNA(Trp) + 62 tRNA(Tyr) + 91 tRNA(Val) + YMR162C_peptide  (cytoplasm)

18856. r_YMR165C_peptide_translation
   3454 H2O + 1727 ATP + 1727 GTP + 34 Ala-tRNA(Ala) + 38 Arg-tRNA(Arg) + 55 Asn-tRNA(Asn) + 77 Asp-tRNA(Asp) + 3 Cys-tRNA(Cys) + 22 Gln-tRNA(Gln) + 63 Glu-tRNA(Glu) + 53 Gly-tRNA(Gly) + 14 His-tRNA(His) + 45 Ile-tRNA(Ile) + 69 Leu-tRNA(Leu) + 60 Lys-tRNA(Lys) + 17 Met-tRNA(Met) + 30 Phe-tRNA(Phe) + 41 Pro-tRNA(Pro) + 111 Ser-tRNA(Ser) + 60 Thr-tRNA(Thr) + 5 Trp-tRNA(Trp) + 16 Tyr-tRNA(Tyr) + 50 Val-tRNA(Val) -> 3454 H+ + 3454 phosphate + 1727 ADP + 1727 GDP + 34 tRNA(Ala) + 38 tRNA(Arg) + 55 tRNA(Asn) + 77 tRNA(Asp) + 3 tRNA(Cys) + 22 tRNA(Gln) + 63 tRNA(Glu) + 53 tRNA(Gly) + 14 tRNA(His) + 45 tRNA(Ile) + 69 tRNA(Leu) + 60 tRNA(Lys) + 17 tRNA(Met) + 30 tRNA(Phe) + 41 tRNA(Pro) + 111 tRNA(Ser) + 60 tRNA(Thr) + 5 tRNA(Trp) + 16 tRNA(Tyr) + 50 tRNA(Val) + YMR165C_peptide  (cytoplasm)

18857. r_YMR169C_peptide_translation
   2030 H2O + 1015 ATP + 1015 GTP + 43 Ala-tRNA(Ala) + 10 Arg-tRNA(Arg) + 22 Asn-tRNA(Asn) + 32 Asp-tRNA(Asp) + 6 Cys-tRNA(Cys) + 17 Gln-tRNA(Gln) + 30 Glu-tRNA(Glu) + 39 Gly-tRNA(Gly) + 4 His-tRNA(His) + 35 Ile-tRNA(Ile) + 37 Leu-tRNA(Leu) + 46 Lys-tRNA(Lys) + 9 Met-tRNA(Met) + 29 Phe-tRNA(Phe) + 24 Pro-tRNA(Pro) + 33 Ser-tRNA(Ser) + 33 Thr-tRNA(Thr) + 5 Trp-tRNA(Trp) + 16 Tyr-tRNA(Tyr) + 37 Val-tRNA(Val) -> 2030 H+ + 2030 phosphate + 1015 ADP + 1015 GDP + 43 tRNA(Ala) + 10 tRNA(Arg) + 22 tRNA(Asn) + 32 tRNA(Asp) + 6 tRNA(Cys) + 17 tRNA(Gln) + 30 tRNA(Glu) + 39 tRNA(Gly) + 4 tRNA(His) + 35 tRNA(Ile) + 37 tRNA(Leu) + 46 tRNA(Lys) + 9 tRNA(Met) + 29 tRNA(Phe) + 24 tRNA(Pro) + 33 tRNA(Ser) + 33 tRNA(Thr) + 5 tRNA(Trp) + 16 tRNA(Tyr) + 37 tRNA(Val) + YMR169C_peptide  (cytoplasm)

18858. r_YMR170C_peptide_translation
   2030 H2O + 1015 ATP + 1015 GTP + 46 Ala-tRNA(Ala) + 9 Arg-tRNA(Arg) + 22 Asn-tRNA(Asn) + 34 Asp-tRNA(Asp) + 6 Cys-tRNA(Cys) + 19 Gln-tRNA(Gln) + 25 Glu-tRNA(Glu) + 39 Gly-tRNA(Gly) + 4 His-tRNA(His) + 33 Ile-tRNA(Ile) + 41 Leu-tRNA(Leu) + 43 Lys-tRNA(Lys) + 7 Met-tRNA(Met) + 29 Phe-tRNA(Phe) + 24 Pro-tRNA(Pro) + 35 Ser-tRNA(Ser) + 33 Thr-tRNA(Thr) + 6 Trp-tRNA(Trp) + 17 Tyr-tRNA(Tyr) + 35 Val-tRNA(Val) -> 2030 H+ + 2030 phosphate + 1015 ADP + 1015 GDP + 46 tRNA(Ala) + 9 tRNA(Arg) + 22 tRNA(Asn) + 34 tRNA(Asp) + 6 tRNA(Cys) + 19 tRNA(Gln) + 25 tRNA(Glu) + 39 tRNA(Gly) + 4 tRNA(His) + 33 tRNA(Ile) + 41 tRNA(Leu) + 43 tRNA(Lys) + 7 tRNA(Met) + 29 tRNA(Phe) + 24 tRNA(Pro) + 35 tRNA(Ser) + 33 tRNA(Thr) + 6 tRNA(Trp) + 17 tRNA(Tyr) + 35 tRNA(Val) + YMR170C_peptide  (cytoplasm)

18859. r_YMR189W_peptide_translation
   4142 H2O + 2071 ATP + 2071 GTP + 74 Ala-tRNA(Ala) + 42 Arg-tRNA(Arg) + 53 Asn-tRNA(Asn) + 54 Asp-tRNA(Asp) + 17 Cys-tRNA(Cys) + 35 Gln-tRNA(Gln) + 55 Glu-tRNA(Glu) + 62 Gly-tRNA(Gly) + 34 His-tRNA(His) + 68 Ile-tRNA(Ile) + 116 Leu-tRNA(Leu) + 63 Lys-tRNA(Lys) + 28 Met-tRNA(Met) + 35 Phe-tRNA(Phe) + 57 Pro-tRNA(Pro) + 86 Ser-tRNA(Ser) + 61 Thr-tRNA(Thr) + 5 Trp-tRNA(Trp) + 34 Tyr-tRNA(Tyr) + 56 Val-tRNA(Val) -> 4142 H+ + 4142 phosphate + 2071 ADP + 2071 GDP + 74 tRNA(Ala) + 42 tRNA(Arg) + 53 tRNA(Asn) + 54 tRNA(Asp) + 17 tRNA(Cys) + 35 tRNA(Gln) + 55 tRNA(Glu) + 62 tRNA(Gly) + 34 tRNA(His) + 68 tRNA(Ile) + 116 tRNA(Leu) + 63 tRNA(Lys) + 28 tRNA(Met) + 35 tRNA(Phe) + 57 tRNA(Pro) + 86 tRNA(Ser) + 61 tRNA(Thr) + 5 tRNA(Trp) + 34 tRNA(Tyr) + 56 tRNA(Val) + YMR189W_peptide  (cytoplasm)

18860. r_YMR202W_peptide_translation
   894 H2O + 447 ATP + 447 GTP + 17 Ala-tRNA(Ala) + 4 Arg-tRNA(Arg) + 10 Asn-tRNA(Asn) + 10 Asp-tRNA(Asp) + 2 Cys-tRNA(Cys) + 6 Gln-tRNA(Gln) + 11 Glu-tRNA(Glu) + 19 Gly-tRNA(Gly) + 8 His-tRNA(His) + 11 Ile-tRNA(Ile) + 27 Leu-tRNA(Leu) + 10 Lys-tRNA(Lys) + 10 Met-tRNA(Met) + 13 Phe-tRNA(Phe) + 8 Pro-tRNA(Pro) + 10 Ser-tRNA(Ser) + 18 Thr-tRNA(Thr) + 3 Trp-tRNA(Trp) + 14 Tyr-tRNA(Tyr) + 12 Val-tRNA(Val) -> 894 H+ + 894 phosphate + 447 ADP + 447 GDP + 17 tRNA(Ala) + 4 tRNA(Arg) + 10 tRNA(Asn) + 10 tRNA(Asp) + 2 tRNA(Cys) + 6 tRNA(Gln) + 11 tRNA(Glu) + 19 tRNA(Gly) + 8 tRNA(His) + 11 tRNA(Ile) + 27 tRNA(Leu) + 10 tRNA(Lys) + 10 tRNA(Met) + 13 tRNA(Phe) + 8 tRNA(Pro) + 10 tRNA(Ser) + 18 tRNA(Thr) + 3 tRNA(Trp) + 14 tRNA(Tyr) + 12 tRNA(Val) + YMR202W_peptide  (cytoplasm)

18861. r_YMR205C_peptide_translation
   3842 H2O + 1921 ATP + 1921 GTP + 99 Ala-tRNA(Ala) + 52 Arg-tRNA(Arg) + 43 Asn-tRNA(Asn) + 50 Asp-tRNA(Asp) + 11 Cys-tRNA(Cys) + 27 Gln-tRNA(Gln) + 60 Glu-tRNA(Glu) + 70 Gly-tRNA(Gly) + 19 His-tRNA(His) + 56 Ile-tRNA(Ile) + 77 Leu-tRNA(Leu) + 50 Lys-tRNA(Lys) + 25 Met-tRNA(Met) + 26 Phe-tRNA(Phe) + 42 Pro-tRNA(Pro) + 77 Ser-tRNA(Ser) + 64 Thr-tRNA(Thr) + 10 Trp-tRNA(Trp) + 34 Tyr-tRNA(Tyr) + 68 Val-tRNA(Val) -> 3842 H+ + 3842 phosphate + 1921 ADP + 1921 GDP + 99 tRNA(Ala) + 52 tRNA(Arg) + 43 tRNA(Asn) + 50 tRNA(Asp) + 11 tRNA(Cys) + 27 tRNA(Gln) + 60 tRNA(Glu) + 70 tRNA(Gly) + 19 tRNA(His) + 56 tRNA(Ile) + 77 tRNA(Leu) + 50 tRNA(Lys) + 25 tRNA(Met) + 26 tRNA(Phe) + 42 tRNA(Pro) + 77 tRNA(Ser) + 64 tRNA(Thr) + 10 tRNA(Trp) + 34 tRNA(Tyr) + 68 tRNA(Val) + YMR205C_peptide  (cytoplasm)

18862. r_YMR207C_peptide_translation
   8498 H2O + 4249 ATP + 4249 GTP + 109 Ala-tRNA(Ala) + 119 Arg-tRNA(Arg) + 117 Asn-tRNA(Asn) + 118 Asp-tRNA(Asp) + 21 Cys-tRNA(Cys) + 74 Gln-tRNA(Gln) + 149 Glu-tRNA(Glu) + 125 Gly-tRNA(Gly) + 43 His-tRNA(His) + 178 Ile-tRNA(Ile) + 209 Leu-tRNA(Leu) + 155 Lys-tRNA(Lys) + 45 Met-tRNA(Met) + 85 Phe-tRNA(Phe) + 92 Pro-tRNA(Pro) + 159 Ser-tRNA(Ser) + 94 Thr-tRNA(Thr) + 25 Trp-tRNA(Trp) + 81 Tyr-tRNA(Tyr) + 126 Val-tRNA(Val) -> 8498 H+ + 8498 phosphate + 4249 ADP + 4249 GDP + 109 tRNA(Ala) + 119 tRNA(Arg) + 117 tRNA(Asn) + 118 tRNA(Asp) + 21 tRNA(Cys) + 74 tRNA(Gln) + 149 tRNA(Glu) + 125 tRNA(Gly) + 43 tRNA(His) + 178 tRNA(Ile) + 209 tRNA(Leu) + 155 tRNA(Lys) + 45 tRNA(Met) + 85 tRNA(Phe) + 92 tRNA(Pro) + 159 tRNA(Ser) + 94 tRNA(Thr) + 25 tRNA(Trp) + 81 tRNA(Tyr) + 126 tRNA(Val) + YMR207C_peptide  (cytoplasm)

18863. r_YMR208W_peptide_translation
   1778 H2O + 889 ATP + 889 GTP + 31 Ala-tRNA(Ala) + 9 Arg-tRNA(Arg) + 24 Asn-tRNA(Asn) + 27 Asp-tRNA(Asp) + 9 Cys-tRNA(Cys) + 15 Gln-tRNA(Gln) + 24 Glu-tRNA(Glu) + 30 Gly-tRNA(Gly) + 10 His-tRNA(His) + 30 Ile-tRNA(Ile) + 61 Leu-tRNA(Leu) + 30 Lys-tRNA(Lys) + 8 Met-tRNA(Met) + 21 Phe-tRNA(Phe) + 17 Pro-tRNA(Pro) + 38 Ser-tRNA(Ser) + 29 Thr-tRNA(Thr) + 3 Trp-tRNA(Trp) + 9 Tyr-tRNA(Tyr) + 19 Val-tRNA(Val) -> 1778 H+ + 1778 phosphate + 889 ADP + 889 GDP + 31 tRNA(Ala) + 9 tRNA(Arg) + 24 tRNA(Asn) + 27 tRNA(Asp) + 9 tRNA(Cys) + 15 tRNA(Gln) + 24 tRNA(Glu) + 30 tRNA(Gly) + 10 tRNA(His) + 30 tRNA(Ile) + 61 tRNA(Leu) + 30 tRNA(Lys) + 8 tRNA(Met) + 21 tRNA(Phe) + 17 tRNA(Pro) + 38 tRNA(Ser) + 29 tRNA(Thr) + 3 tRNA(Trp) + 9 tRNA(Tyr) + 19 tRNA(Val) + YMR208W_peptide  (cytoplasm)

18864. r_YMR210W_peptide_translation
   1802 H2O + 901 ATP + 901 GTP + 21 Ala-tRNA(Ala) + 29 Arg-tRNA(Arg) + 28 Asn-tRNA(Asn) + 27 Asp-tRNA(Asp) + 7 Cys-tRNA(Cys) + 8 Gln-tRNA(Gln) + 27 Glu-tRNA(Glu) + 30 Gly-tRNA(Gly) + 12 His-tRNA(His) + 29 Ile-tRNA(Ile) + 39 Leu-tRNA(Leu) + 30 Lys-tRNA(Lys) + 10 Met-tRNA(Met) + 22 Phe-tRNA(Phe) + 28 Pro-tRNA(Pro) + 25 Ser-tRNA(Ser) + 28 Thr-tRNA(Thr) + 3 Trp-tRNA(Trp) + 25 Tyr-tRNA(Tyr) + 22 Val-tRNA(Val) -> 1802 H+ + 1802 phosphate + 901 ADP + 901 GDP + 21 tRNA(Ala) + 29 tRNA(Arg) + 28 tRNA(Asn) + 27 tRNA(Asp) + 7 tRNA(Cys) + 8 tRNA(Gln) + 27 tRNA(Glu) + 30 tRNA(Gly) + 12 tRNA(His) + 29 tRNA(Ile) + 39 tRNA(Leu) + 30 tRNA(Lys) + 10 tRNA(Met) + 22 tRNA(Phe) + 28 tRNA(Pro) + 25 tRNA(Ser) + 28 tRNA(Thr) + 3 tRNA(Trp) + 25 tRNA(Tyr) + 22 tRNA(Val) + YMR210W_peptide  (cytoplasm)

18865. r_YMR217W_peptide_translation
   2106 H2O + 1053 ATP + 1053 GTP + 32 Ala-tRNA(Ala) + 20 Arg-tRNA(Arg) + 21 Asn-tRNA(Asn) + 29 Asp-tRNA(Asp) + 5 Cys-tRNA(Cys) + 16 Gln-tRNA(Gln) + 38 Glu-tRNA(Glu) + 43 Gly-tRNA(Gly) + 17 His-tRNA(His) + 42 Ile-tRNA(Ile) + 46 Leu-tRNA(Leu) + 38 Lys-tRNA(Lys) + 13 Met-tRNA(Met) + 21 Phe-tRNA(Phe) + 24 Pro-tRNA(Pro) + 26 Ser-tRNA(Ser) + 32 Thr-tRNA(Thr) + 7 Trp-tRNA(Trp) + 14 Tyr-tRNA(Tyr) + 42 Val-tRNA(Val) -> 2106 H+ + 2106 phosphate + 1053 ADP + 1053 GDP + 32 tRNA(Ala) + 20 tRNA(Arg) + 21 tRNA(Asn) + 29 tRNA(Asp) + 5 tRNA(Cys) + 16 tRNA(Gln) + 38 tRNA(Glu) + 43 tRNA(Gly) + 17 tRNA(His) + 42 tRNA(Ile) + 46 tRNA(Leu) + 38 tRNA(Lys) + 13 tRNA(Met) + 21 tRNA(Phe) + 24 tRNA(Pro) + 26 tRNA(Ser) + 32 tRNA(Thr) + 7 tRNA(Trp) + 14 tRNA(Tyr) + 42 tRNA(Val) + YMR217W_peptide  (cytoplasm)

18866. r_YMR220W_peptide_translation
   1810 H2O + 905 ATP + 905 GTP + 33 Ala-tRNA(Ala) + 22 Arg-tRNA(Arg) + 17 Asn-tRNA(Asn) + 36 Asp-tRNA(Asp) + 6 Cys-tRNA(Cys) + 15 Gln-tRNA(Gln) + 25 Glu-tRNA(Glu) + 30 Gly-tRNA(Gly) + 15 His-tRNA(His) + 25 Ile-tRNA(Ile) + 38 Leu-tRNA(Leu) + 31 Lys-tRNA(Lys) + 7 Met-tRNA(Met) + 19 Phe-tRNA(Phe) + 17 Pro-tRNA(Pro) + 38 Ser-tRNA(Ser) + 23 Thr-tRNA(Thr) + 6 Trp-tRNA(Trp) + 17 Tyr-tRNA(Tyr) + 32 Val-tRNA(Val) -> 1810 H+ + 1810 phosphate + 905 ADP + 905 GDP + 33 tRNA(Ala) + 22 tRNA(Arg) + 17 tRNA(Asn) + 36 tRNA(Asp) + 6 tRNA(Cys) + 15 tRNA(Gln) + 25 tRNA(Glu) + 30 tRNA(Gly) + 15 tRNA(His) + 25 tRNA(Ile) + 38 tRNA(Leu) + 31 tRNA(Lys) + 7 tRNA(Met) + 19 tRNA(Phe) + 17 tRNA(Pro) + 38 tRNA(Ser) + 23 tRNA(Thr) + 6 tRNA(Trp) + 17 tRNA(Tyr) + 32 tRNA(Val) + YMR220W_peptide  (cytoplasm)

18867. r_YMR226C_peptide_translation
   1074 H2O + 537 ATP + 537 GTP + 31 Ala-tRNA(Ala) + 12 Arg-tRNA(Arg) + 14 Asn-tRNA(Asn) + 17 Asp-tRNA(Asp) + Cys-tRNA(Cys) + 12 Gln-tRNA(Gln) + 16 Glu-tRNA(Glu) + 16 Gly-tRNA(Gly) + 3 His-tRNA(His) + 25 Ile-tRNA(Ile) + 24 Leu-tRNA(Leu) + 20 Lys-tRNA(Lys) + 4 Met-tRNA(Met) + 10 Phe-tRNA(Phe) + 9 Pro-tRNA(Pro) + 12 Ser-tRNA(Ser) + 19 Thr-tRNA(Thr) + 6 Tyr-tRNA(Tyr) + 17 Val-tRNA(Val) -> 1074 H+ + 1074 phosphate + 537 ADP + 537 GDP + 31 tRNA(Ala) + 12 tRNA(Arg) + 14 tRNA(Asn) + 17 tRNA(Asp) + tRNA(Cys) + 12 tRNA(Gln) + 16 tRNA(Glu) + 16 tRNA(Gly) + 3 tRNA(His) + 25 tRNA(Ile) + 24 tRNA(Leu) + 20 tRNA(Lys) + 4 tRNA(Met) + 10 tRNA(Phe) + 9 tRNA(Pro) + 12 tRNA(Ser) + 19 tRNA(Thr) + 6 tRNA(Tyr) + 17 tRNA(Val) + YMR226C_peptide  (cytoplasm)

18868. r_YMR241W_peptide_translation
   1262 H2O + 631 ATP + 631 GTP + 23 Ala-tRNA(Ala) + 14 Arg-tRNA(Arg) + 18 Asn-tRNA(Asn) + 5 Asp-tRNA(Asp) + 3 Cys-tRNA(Cys) + 9 Gln-tRNA(Gln) + 16 Glu-tRNA(Glu) + 36 Gly-tRNA(Gly) + 3 His-tRNA(His) + 19 Ile-tRNA(Ile) + 24 Leu-tRNA(Leu) + 25 Lys-tRNA(Lys) + 10 Met-tRNA(Met) + 14 Phe-tRNA(Phe) + 11 Pro-tRNA(Pro) + 21 Ser-tRNA(Ser) + 24 Thr-tRNA(Thr) + 7 Trp-tRNA(Trp) + 8 Tyr-tRNA(Tyr) + 25 Val-tRNA(Val) -> 1262 H+ + 1262 phosphate + 631 ADP + 631 GDP + 23 tRNA(Ala) + 14 tRNA(Arg) + 18 tRNA(Asn) + 5 tRNA(Asp) + 3 tRNA(Cys) + 9 tRNA(Gln) + 16 tRNA(Glu) + 36 tRNA(Gly) + 3 tRNA(His) + 19 tRNA(Ile) + 24 tRNA(Leu) + 25 tRNA(Lys) + 10 tRNA(Met) + 14 tRNA(Phe) + 11 tRNA(Pro) + 21 tRNA(Ser) + 24 tRNA(Thr) + 7 tRNA(Trp) + 8 tRNA(Tyr) + 25 tRNA(Val) + YMR241W_peptide  (cytoplasm)

18869. r_YMR243C_peptide_translation
   1774 H2O + 887 ATP + 887 GTP + 36 Ala-tRNA(Ala) + 18 Arg-tRNA(Arg) + 22 Asn-tRNA(Asn) + 26 Asp-tRNA(Asp) + 5 Cys-tRNA(Cys) + 13 Gln-tRNA(Gln) + 19 Glu-tRNA(Glu) + 27 Gly-tRNA(Gly) + 25 His-tRNA(His) + 45 Ile-tRNA(Ile) + 45 Leu-tRNA(Leu) + 12 Lys-tRNA(Lys) + 7 Met-tRNA(Met) + 16 Phe-tRNA(Phe) + 17 Pro-tRNA(Pro) + 51 Ser-tRNA(Ser) + 17 Thr-tRNA(Thr) + 5 Trp-tRNA(Trp) + 9 Tyr-tRNA(Tyr) + 28 Val-tRNA(Val) -> 1774 H+ + 1774 phosphate + 887 ADP + 887 GDP + 36 tRNA(Ala) + 18 tRNA(Arg) + 22 tRNA(Asn) + 26 tRNA(Asp) + 5 tRNA(Cys) + 13 tRNA(Gln) + 19 tRNA(Glu) + 27 tRNA(Gly) + 25 tRNA(His) + 45 tRNA(Ile) + 45 tRNA(Leu) + 12 tRNA(Lys) + 7 tRNA(Met) + 16 tRNA(Phe) + 17 tRNA(Pro) + 51 tRNA(Ser) + 17 tRNA(Thr) + 5 tRNA(Trp) + 9 tRNA(Tyr) + 28 tRNA(Val) + YMR243C_peptide  (cytoplasm)

18870. r_YMR246W_peptide_translation
   2782 H2O + 1391 ATP + 1391 GTP + 47 Ala-tRNA(Ala) + 23 Arg-tRNA(Arg) + 32 Asn-tRNA(Asn) + 35 Asp-tRNA(Asp) + 12 Cys-tRNA(Cys) + 14 Gln-tRNA(Gln) + 53 Glu-tRNA(Glu) + 57 Gly-tRNA(Gly) + 14 His-tRNA(His) + 59 Ile-tRNA(Ile) + 58 Leu-tRNA(Leu) + 58 Lys-tRNA(Lys) + 15 Met-tRNA(Met) + 26 Phe-tRNA(Phe) + 32 Pro-tRNA(Pro) + 30 Ser-tRNA(Ser) + 44 Thr-tRNA(Thr) + 11 Trp-tRNA(Trp) + 25 Tyr-tRNA(Tyr) + 50 Val-tRNA(Val) -> 2782 H+ + 2782 phosphate + 1391 ADP + 1391 GDP + 47 tRNA(Ala) + 23 tRNA(Arg) + 32 tRNA(Asn) + 35 tRNA(Asp) + 12 tRNA(Cys) + 14 tRNA(Gln) + 53 tRNA(Glu) + 57 tRNA(Gly) + 14 tRNA(His) + 59 tRNA(Ile) + 58 tRNA(Leu) + 58 tRNA(Lys) + 15 tRNA(Met) + 26 tRNA(Phe) + 32 tRNA(Pro) + 30 tRNA(Ser) + 44 tRNA(Thr) + 11 tRNA(Trp) + 25 tRNA(Tyr) + 50 tRNA(Val) + YMR246W_peptide  (cytoplasm)

18871. r_YMR250W_peptide_translation
   2346 H2O + 1173 ATP + 1173 GTP + 34 Ala-tRNA(Ala) + 23 Arg-tRNA(Arg) + 29 Asn-tRNA(Asn) + 29 Asp-tRNA(Asp) + 8 Cys-tRNA(Cys) + 22 Gln-tRNA(Gln) + 44 Glu-tRNA(Glu) + 38 Gly-tRNA(Gly) + 25 His-tRNA(His) + 30 Ile-tRNA(Ile) + 60 Leu-tRNA(Leu) + 39 Lys-tRNA(Lys) + 15 Met-tRNA(Met) + 26 Phe-tRNA(Phe) + 29 Pro-tRNA(Pro) + 48 Ser-tRNA(Ser) + 28 Thr-tRNA(Thr) + 9 Trp-tRNA(Trp) + 17 Tyr-tRNA(Tyr) + 33 Val-tRNA(Val) -> 2346 H+ + 2346 phosphate + 1173 ADP + 1173 GDP + 34 tRNA(Ala) + 23 tRNA(Arg) + 29 tRNA(Asn) + 29 tRNA(Asp) + 8 tRNA(Cys) + 22 tRNA(Gln) + 44 tRNA(Glu) + 38 tRNA(Gly) + 25 tRNA(His) + 30 tRNA(Ile) + 60 tRNA(Leu) + 39 tRNA(Lys) + 15 tRNA(Met) + 26 tRNA(Phe) + 29 tRNA(Pro) + 48 tRNA(Ser) + 28 tRNA(Thr) + 9 tRNA(Trp) + 17 tRNA(Tyr) + 33 tRNA(Val) + YMR250W_peptide  (cytoplasm)

18872. r_YMR251W_peptide_translation
   1470 H2O + 735 ATP + 735 GTP + 23 Ala-tRNA(Ala) + 24 Arg-tRNA(Arg) + 20 Asn-tRNA(Asn) + 25 Asp-tRNA(Asp) + 5 Cys-tRNA(Cys) + 8 Gln-tRNA(Gln) + 23 Glu-tRNA(Glu) + 20 Gly-tRNA(Gly) + 11 His-tRNA(His) + 25 Ile-tRNA(Ile) + 28 Leu-tRNA(Leu) + 24 Lys-tRNA(Lys) + 3 Met-tRNA(Met) + 17 Phe-tRNA(Phe) + 20 Pro-tRNA(Pro) + 19 Ser-tRNA(Ser) + 23 Thr-tRNA(Thr) + 9 Trp-tRNA(Trp) + 20 Tyr-tRNA(Tyr) + 20 Val-tRNA(Val) -> 1470 H+ + 1470 phosphate + 735 ADP + 735 GDP + 23 tRNA(Ala) + 24 tRNA(Arg) + 20 tRNA(Asn) + 25 tRNA(Asp) + 5 tRNA(Cys) + 8 tRNA(Gln) + 23 tRNA(Glu) + 20 tRNA(Gly) + 11 tRNA(His) + 25 tRNA(Ile) + 28 tRNA(Leu) + 24 tRNA(Lys) + 3 tRNA(Met) + 17 tRNA(Phe) + 20 tRNA(Pro) + 19 tRNA(Ser) + 23 tRNA(Thr) + 9 tRNA(Trp) + 20 tRNA(Tyr) + 20 tRNA(Val) + YMR251W_peptide  (cytoplasm)

18873. r_YMR256C_peptide_translation
   246 H2O + 123 ATP + 123 GTP + 8 Ala-tRNA(Ala) + 3 Arg-tRNA(Arg) + 2 Asn-tRNA(Asn) + 3 Gln-tRNA(Gln) + Gly-tRNA(Gly) + His-tRNA(His) + 6 Ile-tRNA(Ile) + 6 Leu-tRNA(Leu) + 6 Lys-tRNA(Lys) + 2 Met-tRNA(Met) + 3 Phe-tRNA(Phe) + 5 Pro-tRNA(Pro) + 3 Ser-tRNA(Ser) + 2 Thr-tRNA(Thr) + 2 Trp-tRNA(Trp) + 4 Tyr-tRNA(Tyr) + 4 Val-tRNA(Val) -> 246 H+ + 246 phosphate + 123 ADP + 123 GDP + 8 tRNA(Ala) + 3 tRNA(Arg) + 2 tRNA(Asn) + 3 tRNA(Gln) + tRNA(Gly) + tRNA(His) + 6 tRNA(Ile) + 6 tRNA(Leu) + 6 tRNA(Lys) + 2 tRNA(Met) + 3 tRNA(Phe) + 5 tRNA(Pro) + 3 tRNA(Ser) + 2 tRNA(Thr) + 2 tRNA(Trp) + 4 tRNA(Tyr) + 4 tRNA(Val) + YMR256C_peptide  (cytoplasm)

18874. r_YMR261C_peptide_translation
   4222 H2O + 2111 ATP + 2111 GTP + 66 Ala-tRNA(Ala) + 43 Arg-tRNA(Arg) + 68 Asn-tRNA(Asn) + 57 Asp-tRNA(Asp) + 13 Cys-tRNA(Cys) + 40 Gln-tRNA(Gln) + 71 Glu-tRNA(Glu) + 40 Gly-tRNA(Gly) + 29 His-tRNA(His) + 68 Ile-tRNA(Ile) + 81 Leu-tRNA(Leu) + 67 Lys-tRNA(Lys) + 21 Met-tRNA(Met) + 50 Phe-tRNA(Phe) + 46 Pro-tRNA(Pro) + 122 Ser-tRNA(Ser) + 45 Thr-tRNA(Thr) + 13 Trp-tRNA(Trp) + 36 Tyr-tRNA(Tyr) + 79 Val-tRNA(Val) -> 4222 H+ + 4222 phosphate + 2111 ADP + 2111 GDP + 66 tRNA(Ala) + 43 tRNA(Arg) + 68 tRNA(Asn) + 57 tRNA(Asp) + 13 tRNA(Cys) + 40 tRNA(Gln) + 71 tRNA(Glu) + 40 tRNA(Gly) + 29 tRNA(His) + 68 tRNA(Ile) + 81 tRNA(Leu) + 67 tRNA(Lys) + 21 tRNA(Met) + 50 tRNA(Phe) + 46 tRNA(Pro) + 122 tRNA(Ser) + 45 tRNA(Thr) + 13 tRNA(Trp) + 36 tRNA(Tyr) + 79 tRNA(Val) + YMR261C_peptide  (cytoplasm)

18875. r_YMR267W_peptide_translation
   1246 H2O + 623 ATP + 623 GTP + 8 Ala-tRNA(Ala) + 11 Arg-tRNA(Arg) + 22 Asn-tRNA(Asn) + 19 Asp-tRNA(Asp) + 4 Cys-tRNA(Cys) + 12 Gln-tRNA(Gln) + 21 Glu-tRNA(Glu) + 19 Gly-tRNA(Gly) + 8 His-tRNA(His) + 23 Ile-tRNA(Ile) + 30 Leu-tRNA(Leu) + 29 Lys-tRNA(Lys) + 5 Met-tRNA(Met) + 12 Phe-tRNA(Phe) + 16 Pro-tRNA(Pro) + 19 Ser-tRNA(Ser) + 17 Thr-tRNA(Thr) + 6 Trp-tRNA(Trp) + 11 Tyr-tRNA(Tyr) + 19 Val-tRNA(Val) -> 1246 H+ + 1246 phosphate + 623 ADP + 623 GDP + 8 tRNA(Ala) + 11 tRNA(Arg) + 22 tRNA(Asn) + 19 tRNA(Asp) + 4 tRNA(Cys) + 12 tRNA(Gln) + 21 tRNA(Glu) + 19 tRNA(Gly) + 8 tRNA(His) + 23 tRNA(Ile) + 30 tRNA(Leu) + 29 tRNA(Lys) + 5 tRNA(Met) + 12 tRNA(Phe) + 16 tRNA(Pro) + 19 tRNA(Ser) + 17 tRNA(Thr) + 6 tRNA(Trp) + 11 tRNA(Tyr) + 19 tRNA(Val) + YMR267W_peptide  (cytoplasm)

18876. r_YMR271C_peptide_translation
   914 H2O + 457 ATP + 457 GTP + 21 Ala-tRNA(Ala) + 10 Arg-tRNA(Arg) + 9 Asn-tRNA(Asn) + 7 Asp-tRNA(Asp) + 3 Cys-tRNA(Cys) + 11 Gln-tRNA(Gln) + 15 Glu-tRNA(Glu) + 18 Gly-tRNA(Gly) + 2 His-tRNA(His) + 20 Ile-tRNA(Ile) + 20 Leu-tRNA(Leu) + 15 Lys-tRNA(Lys) + 4 Met-tRNA(Met) + 12 Phe-tRNA(Phe) + 6 Pro-tRNA(Pro) + 19 Ser-tRNA(Ser) + 11 Thr-tRNA(Thr) + 8 Tyr-tRNA(Tyr) + 17 Val-tRNA(Val) -> 914 H+ + 914 phosphate + 457 ADP + 457 GDP + 21 tRNA(Ala) + 10 tRNA(Arg) + 9 tRNA(Asn) + 7 tRNA(Asp) + 3 tRNA(Cys) + 11 tRNA(Gln) + 15 tRNA(Glu) + 18 tRNA(Gly) + 2 tRNA(His) + 20 tRNA(Ile) + 20 tRNA(Leu) + 15 tRNA(Lys) + 4 tRNA(Met) + 12 tRNA(Phe) + 6 tRNA(Pro) + 19 tRNA(Ser) + 11 tRNA(Thr) + 8 tRNA(Tyr) + 17 tRNA(Val) + YMR271C_peptide  (cytoplasm)

18877. r_YMR272C_peptide_translation
   1542 H2O + 771 ATP + 771 GTP + 22 Ala-tRNA(Ala) + 10 Arg-tRNA(Arg) + 13 Asn-tRNA(Asn) + 24 Asp-tRNA(Asp) + 7 Cys-tRNA(Cys) + 7 Gln-tRNA(Gln) + 23 Glu-tRNA(Glu) + 20 Gly-tRNA(Gly) + 21 His-tRNA(His) + 12 Ile-tRNA(Ile) + 46 Leu-tRNA(Leu) + 27 Lys-tRNA(Lys) + 10 Met-tRNA(Met) + 29 Phe-tRNA(Phe) + 18 Pro-tRNA(Pro) + 18 Ser-tRNA(Ser) + 21 Thr-tRNA(Thr) + 9 Trp-tRNA(Trp) + 24 Tyr-tRNA(Tyr) + 24 Val-tRNA(Val) -> 1542 H+ + 1542 phosphate + 771 ADP + 771 GDP + 22 tRNA(Ala) + 10 tRNA(Arg) + 13 tRNA(Asn) + 24 tRNA(Asp) + 7 tRNA(Cys) + 7 tRNA(Gln) + 23 tRNA(Glu) + 20 tRNA(Gly) + 21 tRNA(His) + 12 tRNA(Ile) + 46 tRNA(Leu) + 27 tRNA(Lys) + 10 tRNA(Met) + 29 tRNA(Phe) + 18 tRNA(Pro) + 18 tRNA(Ser) + 21 tRNA(Thr) + 9 tRNA(Trp) + 24 tRNA(Tyr) + 24 tRNA(Val) + YMR272C_peptide  (cytoplasm)

18878. r_YMR278W_peptide_translation
   2494 H2O + 1247 ATP + 1247 GTP + 38 Ala-tRNA(Ala) + 21 Arg-tRNA(Arg) + 32 Asn-tRNA(Asn) + 38 Asp-tRNA(Asp) + 6 Cys-tRNA(Cys) + 22 Gln-tRNA(Gln) + 43 Glu-tRNA(Glu) + 36 Gly-tRNA(Gly) + 19 His-tRNA(His) + 35 Ile-tRNA(Ile) + 50 Leu-tRNA(Leu) + 47 Lys-tRNA(Lys) + 18 Met-tRNA(Met) + 35 Phe-tRNA(Phe) + 35 Pro-tRNA(Pro) + 35 Ser-tRNA(Ser) + 30 Thr-tRNA(Thr) + 10 Trp-tRNA(Trp) + 28 Tyr-tRNA(Tyr) + 45 Val-tRNA(Val) -> 2494 H+ + 2494 phosphate + 1247 ADP + 1247 GDP + 38 tRNA(Ala) + 21 tRNA(Arg) + 32 tRNA(Asn) + 38 tRNA(Asp) + 6 tRNA(Cys) + 22 tRNA(Gln) + 43 tRNA(Glu) + 36 tRNA(Gly) + 19 tRNA(His) + 35 tRNA(Ile) + 50 tRNA(Leu) + 47 tRNA(Lys) + 18 tRNA(Met) + 35 tRNA(Phe) + 35 tRNA(Pro) + 35 tRNA(Ser) + 30 tRNA(Thr) + 10 tRNA(Trp) + 28 tRNA(Tyr) + 45 tRNA(Val) + YMR278W_peptide  (cytoplasm)

18879. r_YMR281W_peptide_translation
   1222 H2O + 611 ATP + 611 GTP + 18 Ala-tRNA(Ala) + 13 Arg-tRNA(Arg) + 22 Asn-tRNA(Asn) + 15 Asp-tRNA(Asp) + 2 Cys-tRNA(Cys) + 11 Gln-tRNA(Gln) + 13 Glu-tRNA(Glu) + 7 Gly-tRNA(Gly) + 10 His-tRNA(His) + 28 Ile-tRNA(Ile) + 29 Leu-tRNA(Leu) + 20 Lys-tRNA(Lys) + 8 Met-tRNA(Met) + 17 Phe-tRNA(Phe) + 12 Pro-tRNA(Pro) + 22 Ser-tRNA(Ser) + 14 Thr-tRNA(Thr) + 5 Trp-tRNA(Trp) + 17 Tyr-tRNA(Tyr) + 22 Val-tRNA(Val) -> 1222 H+ + 1222 phosphate + 611 ADP + 611 GDP + 18 tRNA(Ala) + 13 tRNA(Arg) + 22 tRNA(Asn) + 15 tRNA(Asp) + 2 tRNA(Cys) + 11 tRNA(Gln) + 13 tRNA(Glu) + 7 tRNA(Gly) + 10 tRNA(His) + 28 tRNA(Ile) + 29 tRNA(Leu) + 20 tRNA(Lys) + 8 tRNA(Met) + 17 tRNA(Phe) + 12 tRNA(Pro) + 22 tRNA(Ser) + 14 tRNA(Thr) + 5 tRNA(Trp) + 17 tRNA(Tyr) + 22 tRNA(Val) + YMR281W_peptide  (cytoplasm)

18880. r_YMR289W_peptide_translation
   1502 H2O + 751 ATP + 751 GTP + 14 Ala-tRNA(Ala) + 22 Arg-tRNA(Arg) + 21 Asn-tRNA(Asn) + 24 Asp-tRNA(Asp) + 8 Cys-tRNA(Cys) + 13 Gln-tRNA(Gln) + 26 Glu-tRNA(Glu) + 22 Gly-tRNA(Gly) + 5 His-tRNA(His) + 28 Ile-tRNA(Ile) + 37 Leu-tRNA(Leu) + 22 Lys-tRNA(Lys) + 14 Met-tRNA(Met) + 14 Phe-tRNA(Phe) + 12 Pro-tRNA(Pro) + 29 Ser-tRNA(Ser) + 23 Thr-tRNA(Thr) + 3 Trp-tRNA(Trp) + 15 Tyr-tRNA(Tyr) + 23 Val-tRNA(Val) -> 1502 H+ + 1502 phosphate + 751 ADP + 751 GDP + 14 tRNA(Ala) + 22 tRNA(Arg) + 21 tRNA(Asn) + 24 tRNA(Asp) + 8 tRNA(Cys) + 13 tRNA(Gln) + 26 tRNA(Glu) + 22 tRNA(Gly) + 5 tRNA(His) + 28 tRNA(Ile) + 37 tRNA(Leu) + 22 tRNA(Lys) + 14 tRNA(Met) + 14 tRNA(Phe) + 12 tRNA(Pro) + 29 tRNA(Ser) + 23 tRNA(Thr) + 3 tRNA(Trp) + 15 tRNA(Tyr) + 23 tRNA(Val) + YMR289W_peptide  (cytoplasm)

18881. r_YMR293C_peptide_translation
   1862 H2O + 931 ATP + 931 GTP + 20 Ala-tRNA(Ala) + 19 Arg-tRNA(Arg) + 23 Asn-tRNA(Asn) + 26 Asp-tRNA(Asp) + 6 Cys-tRNA(Cys) + 5 Gln-tRNA(Gln) + 24 Glu-tRNA(Glu) + 37 Gly-tRNA(Gly) + 7 His-tRNA(His) + 34 Ile-tRNA(Ile) + 50 Leu-tRNA(Leu) + 37 Lys-tRNA(Lys) + 8 Met-tRNA(Met) + 22 Phe-tRNA(Phe) + 27 Pro-tRNA(Pro) + 49 Ser-tRNA(Ser) + 23 Thr-tRNA(Thr) + 17 Tyr-tRNA(Tyr) + 31 Val-tRNA(Val) -> 1862 H+ + 1862 phosphate + 931 ADP + 931 GDP + 20 tRNA(Ala) + 19 tRNA(Arg) + 23 tRNA(Asn) + 26 tRNA(Asp) + 6 tRNA(Cys) + 5 tRNA(Gln) + 24 tRNA(Glu) + 37 tRNA(Gly) + 7 tRNA(His) + 34 tRNA(Ile) + 50 tRNA(Leu) + 37 tRNA(Lys) + 8 tRNA(Met) + 22 tRNA(Phe) + 27 tRNA(Pro) + 49 tRNA(Ser) + 23 tRNA(Thr) + 17 tRNA(Tyr) + 31 tRNA(Val) + YMR293C_peptide  (cytoplasm)

18882. r_YMR296C_peptide_translation
   2238 H2O + 1119 ATP + 1119 GTP + 36 Ala-tRNA(Ala) + 14 Arg-tRNA(Arg) + 29 Asn-tRNA(Asn) + 24 Asp-tRNA(Asp) + 12 Cys-tRNA(Cys) + 30 Gln-tRNA(Gln) + 33 Glu-tRNA(Glu) + 26 Gly-tRNA(Gly) + 12 His-tRNA(His) + 34 Ile-tRNA(Ile) + 58 Leu-tRNA(Leu) + 34 Lys-tRNA(Lys) + 11 Met-tRNA(Met) + 24 Phe-tRNA(Phe) + 30 Pro-tRNA(Pro) + 47 Ser-tRNA(Ser) + 38 Thr-tRNA(Thr) + 3 Trp-tRNA(Trp) + 24 Tyr-tRNA(Tyr) + 40 Val-tRNA(Val) -> 2238 H+ + 2238 phosphate + 1119 ADP + 1119 GDP + 36 tRNA(Ala) + 14 tRNA(Arg) + 29 tRNA(Asn) + 24 tRNA(Asp) + 12 tRNA(Cys) + 30 tRNA(Gln) + 33 tRNA(Glu) + 26 tRNA(Gly) + 12 tRNA(His) + 34 tRNA(Ile) + 58 tRNA(Leu) + 34 tRNA(Lys) + 11 tRNA(Met) + 24 tRNA(Phe) + 30 tRNA(Pro) + 47 tRNA(Ser) + 38 tRNA(Thr) + 3 tRNA(Trp) + 24 tRNA(Tyr) + 40 tRNA(Val) + YMR296C_peptide  (cytoplasm)

18883. r_YMR298W_peptide_translation
   606 H2O + 303 ATP + 303 GTP + 7 Ala-tRNA(Ala) + 6 Arg-tRNA(Arg) + 5 Asn-tRNA(Asn) + 8 Asp-tRNA(Asp) + 5 Cys-tRNA(Cys) + 3 Gln-tRNA(Gln) + 11 Glu-tRNA(Glu) + 8 Gly-tRNA(Gly) + 5 His-tRNA(His) + 14 Ile-tRNA(Ile) + 8 Leu-tRNA(Leu) + 11 Lys-tRNA(Lys) + 3 Met-tRNA(Met) + 6 Phe-tRNA(Phe) + 12 Pro-tRNA(Pro) + 9 Ser-tRNA(Ser) + 9 Thr-tRNA(Thr) + 2 Trp-tRNA(Trp) + 10 Tyr-tRNA(Tyr) + 9 Val-tRNA(Val) -> 606 H+ + 606 phosphate + 303 ADP + 303 GDP + 7 tRNA(Ala) + 6 tRNA(Arg) + 5 tRNA(Asn) + 8 tRNA(Asp) + 5 tRNA(Cys) + 3 tRNA(Gln) + 11 tRNA(Glu) + 8 tRNA(Gly) + 5 tRNA(His) + 14 tRNA(Ile) + 8 tRNA(Leu) + 11 tRNA(Lys) + 3 tRNA(Met) + 6 tRNA(Phe) + 12 tRNA(Pro) + 9 tRNA(Ser) + 9 tRNA(Thr) + 2 tRNA(Trp) + 10 tRNA(Tyr) + 9 tRNA(Val) + YMR298W_peptide  (cytoplasm)

18884. r_YMR300C_peptide_translation
   2046 H2O + 1023 ATP + 1023 GTP + 39 Ala-tRNA(Ala) + 31 Arg-tRNA(Arg) + 31 Asn-tRNA(Asn) + 31 Asp-tRNA(Asp) + 14 Cys-tRNA(Cys) + 12 Gln-tRNA(Gln) + 36 Glu-tRNA(Glu) + 41 Gly-tRNA(Gly) + 10 His-tRNA(His) + 32 Ile-tRNA(Ile) + 38 Leu-tRNA(Leu) + 29 Lys-tRNA(Lys) + 11 Met-tRNA(Met) + 20 Phe-tRNA(Phe) + 21 Pro-tRNA(Pro) + 28 Ser-tRNA(Ser) + 23 Thr-tRNA(Thr) + 25 Tyr-tRNA(Tyr) + 39 Val-tRNA(Val) -> 2046 H+ + 2046 phosphate + 1023 ADP + 1023 GDP + 39 tRNA(Ala) + 31 tRNA(Arg) + 31 tRNA(Asn) + 31 tRNA(Asp) + 14 tRNA(Cys) + 12 tRNA(Gln) + 36 tRNA(Glu) + 41 tRNA(Gly) + 10 tRNA(His) + 32 tRNA(Ile) + 38 tRNA(Leu) + 29 tRNA(Lys) + 11 tRNA(Met) + 20 tRNA(Phe) + 21 tRNA(Pro) + 28 tRNA(Ser) + 23 tRNA(Thr) + 25 tRNA(Tyr) + 39 tRNA(Val) + YMR300C_peptide  (cytoplasm)

18885. r_YMR301C_peptide_translation
   2766 H2O + 1383 ATP + 1383 GTP + 49 Ala-tRNA(Ala) + 40 Arg-tRNA(Arg) + 34 Asn-tRNA(Asn) + 35 Asp-tRNA(Asp) + 4 Cys-tRNA(Cys) + 27 Gln-tRNA(Gln) + 29 Glu-tRNA(Glu) + 41 Gly-tRNA(Gly) + 11 His-tRNA(His) + 56 Ile-tRNA(Ile) + 80 Leu-tRNA(Leu) + 47 Lys-tRNA(Lys) + 16 Met-tRNA(Met) + 37 Phe-tRNA(Phe) + 23 Pro-tRNA(Pro) + 44 Ser-tRNA(Ser) + 46 Thr-tRNA(Thr) + 8 Trp-tRNA(Trp) + 16 Tyr-tRNA(Tyr) + 48 Val-tRNA(Val) -> 2766 H+ + 2766 phosphate + 1383 ADP + 1383 GDP + 49 tRNA(Ala) + 40 tRNA(Arg) + 34 tRNA(Asn) + 35 tRNA(Asp) + 4 tRNA(Cys) + 27 tRNA(Gln) + 29 tRNA(Glu) + 41 tRNA(Gly) + 11 tRNA(His) + 56 tRNA(Ile) + 80 tRNA(Leu) + 47 tRNA(Lys) + 16 tRNA(Met) + 37 tRNA(Phe) + 23 tRNA(Pro) + 44 tRNA(Ser) + 46 tRNA(Thr) + 8 tRNA(Trp) + 16 tRNA(Tyr) + 48 tRNA(Val) + YMR301C_peptide  (cytoplasm)

18886. r_YMR303C_peptide_translation
   1398 H2O + 699 ATP + 699 GTP + 37 Ala-tRNA(Ala) + 8 Arg-tRNA(Arg) + 13 Asn-tRNA(Asn) + 15 Asp-tRNA(Asp) + 8 Cys-tRNA(Cys) + 6 Gln-tRNA(Gln) + 21 Glu-tRNA(Glu) + 42 Gly-tRNA(Gly) + 11 His-tRNA(His) + 22 Ile-tRNA(Ile) + 25 Leu-tRNA(Leu) + 24 Lys-tRNA(Lys) + 6 Met-tRNA(Met) + 8 Phe-tRNA(Phe) + 15 Pro-tRNA(Pro) + 24 Ser-tRNA(Ser) + 14 Thr-tRNA(Thr) + 5 Trp-tRNA(Trp) + 13 Tyr-tRNA(Tyr) + 32 Val-tRNA(Val) -> 1398 H+ + 1398 phosphate + 699 ADP + 699 GDP + 37 tRNA(Ala) + 8 tRNA(Arg) + 13 tRNA(Asn) + 15 tRNA(Asp) + 8 tRNA(Cys) + 6 tRNA(Gln) + 21 tRNA(Glu) + 42 tRNA(Gly) + 11 tRNA(His) + 22 tRNA(Ile) + 25 tRNA(Leu) + 24 tRNA(Lys) + 6 tRNA(Met) + 8 tRNA(Phe) + 15 tRNA(Pro) + 24 tRNA(Ser) + 14 tRNA(Thr) + 5 tRNA(Trp) + 13 tRNA(Tyr) + 32 tRNA(Val) + YMR303C_peptide  (cytoplasm)

18887. r_YMR306W_peptide_translation
   7146 H2O + 3573 ATP + 3573 GTP + 92 Ala-tRNA(Ala) + 82 Arg-tRNA(Arg) + 80 Asn-tRNA(Asn) + 70 Asp-tRNA(Asp) + 26 Cys-tRNA(Cys) + 61 Gln-tRNA(Gln) + 103 Glu-tRNA(Glu) + 89 Gly-tRNA(Gly) + 38 His-tRNA(His) + 132 Ile-tRNA(Ile) + 206 Leu-tRNA(Leu) + 100 Lys-tRNA(Lys) + 44 Met-tRNA(Met) + 154 Phe-tRNA(Phe) + 75 Pro-tRNA(Pro) + 133 Ser-tRNA(Ser) + 96 Thr-tRNA(Thr) + 39 Trp-tRNA(Trp) + 81 Tyr-tRNA(Tyr) + 85 Val-tRNA(Val) -> 7146 H+ + 7146 phosphate + 3573 ADP + 3573 GDP + 92 tRNA(Ala) + 82 tRNA(Arg) + 80 tRNA(Asn) + 70 tRNA(Asp) + 26 tRNA(Cys) + 61 tRNA(Gln) + 103 tRNA(Glu) + 89 tRNA(Gly) + 38 tRNA(His) + 132 tRNA(Ile) + 206 tRNA(Leu) + 100 tRNA(Lys) + 44 tRNA(Met) + 154 tRNA(Phe) + 75 tRNA(Pro) + 133 tRNA(Ser) + 96 tRNA(Thr) + 39 tRNA(Trp) + 81 tRNA(Tyr) + 85 tRNA(Val) + YMR306W_peptide  (cytoplasm)

18888. r_YMR313C_peptide_translation
   2574 H2O + 1287 ATP + 1287 GTP + 26 Ala-tRNA(Ala) + 30 Arg-tRNA(Arg) + 43 Asn-tRNA(Asn) + 24 Asp-tRNA(Asp) + 12 Cys-tRNA(Cys) + 22 Gln-tRNA(Gln) + 41 Glu-tRNA(Glu) + 27 Gly-tRNA(Gly) + 12 His-tRNA(His) + 54 Ile-tRNA(Ile) + 80 Leu-tRNA(Leu) + 43 Lys-tRNA(Lys) + 15 Met-tRNA(Met) + 27 Phe-tRNA(Phe) + 32 Pro-tRNA(Pro) + 43 Ser-tRNA(Ser) + 39 Thr-tRNA(Thr) + 7 Trp-tRNA(Trp) + 27 Tyr-tRNA(Tyr) + 39 Val-tRNA(Val) -> 2574 H+ + 2574 phosphate + 1287 ADP + 1287 GDP + 26 tRNA(Ala) + 30 tRNA(Arg) + 43 tRNA(Asn) + 24 tRNA(Asp) + 12 tRNA(Cys) + 22 tRNA(Gln) + 41 tRNA(Glu) + 27 tRNA(Gly) + 12 tRNA(His) + 54 tRNA(Ile) + 80 tRNA(Leu) + 43 tRNA(Lys) + 15 tRNA(Met) + 27 tRNA(Phe) + 32 tRNA(Pro) + 43 tRNA(Ser) + 39 tRNA(Thr) + 7 tRNA(Trp) + 27 tRNA(Tyr) + 39 tRNA(Val) + YMR313C_peptide  (cytoplasm)